# Ether lipid metabolism - Rhizobium sp. AB2/73
KEGG pathway rhib00565
Organism: Rhizobium sp. AB2/73 (Prokaryotes > Bacteria > Alphaproteobacteria > Rhizobium)
Derived from the reference map by orthology, which does not show that the pathway is active here.
Class: Metabolism > Lipid metabolism

[Reactions]
  O-1-Alk-1-enyl-2-acyl-sn-glycero-3-phosphoethanolamine => 1-Alkenyl-2-acylglycerol. O-1-Alk-1-enyl-2-acyl-sn-glycero-3-phosphoethanolamine + H2O <=> 1-Alkenyl-2-acylglycerol + Ethanolamine phosphate (R07381, EC 3.1.4.3). Catalysed by phospholipase C: I8E17_13355.
